Thiamine metabolism in Ehrlichia muris AS145
Subsystem of KBase model GCF_000508225.1, a genome-scale metabolic model of Ehrlichia muris AS145. It holds 6 reactions and 4 genes.
The model file names no subsystems; reactions are grouped by the subsystem or pathway that their identifiers have in BiGG, VMH, KEGG or MetaCyc, so a group may be only a fragment of its pathway.

- ATP + Toxopyrimidine ⇌ ADP + H+ + 4-Amino-5-phosphomethyl-2-methylpyrimidine in the cytosol. ATP:4-amino-5-hydroxymethyl-2-methylpyrimidine 5-phosphotransferase (EC 2.7.1.49), encoded by MR76_RS00915.
- ATP + H+ + 4-Amino-5-phosphomethyl-2-methylpyrimidine ⇌ ADP + 4-Amino-2-methyl-5-diphosphomethylpyrimidine in the cytosol. ATP:4-amino-2-methyl-5-phosphomethylpyrimidine phosphotransferase (EC 2.7.4.7), encoded by MR76_RS00915.
- 4-Methyl-5--2-phosphoethyl-thiazole + 4-Amino-2-methyl-5-diphosphomethylpyrimidine ⇌ PPi + Thiamine phosphate in the cytosol. 2-methyl-4-amino-5-hydroxymethylpyrimidine-diphosphate:4-methyl-5-(2-phosphoethyl)-thiazole 2-methyl-4-aminopyridine-5-methenyltransferase (EC 2.5.1.3), encoded by MR76_RS01010.
- ATP + H+ + Thiamine phosphate ⇌ ADP + TPP in the cytosol. ATP:thiamin-phosphate phosphotransferase (EC 2.7.4.16), encoded by MR76_RS02515.
- Glycine → 3 H+ + Iminoglycine in the cytosol. glycine oxidase (EC 1.4.3.19), encoded by MR76_RS02850.
- Pyruvate + H+ + Glyceraldehyde3-phosphate → CO2 + 1-deoxy-D-xylulose5-phosphate in the cytosol. 1-Deoxy-D-xylulose-5-phosphate pyruvate-lyase (carboxylating) (EC 2.2.1.7), no gene assigned.